One subsystem of iUL909 (iAMB-RWTH-Aachen/Opol-GSMM), a genome-scale metabolic model of an organism or community that the file does not name: 4 reactions and 6 genes.
The model file names no subsystems; reactions are grouped by the subsystem or pathway that their identifiers have in BiGG, VMH, KEGG or MetaCyc, so a group may be only a fragment of its pathway.

reaction | equation | compartment | EC | gene rule | PMID
Heme O synthase  mitochondrial | Farnesyl diphosphate + H2O + Protoheme → Heme O + Diphosphate | mitochondrion | 2.5.1.- | OGAPODRAFT_15831 | -
Heme O monooxygenase  mitochondrial | Heme O + NADH + Oxygen → H2O + H+ + Heme A + NAD+ | mitochondrion | 1.18.1.6 | OGAPODRAFT_86869 or OGAPODRAFT_6292 or OGAPODRAFT_81951 | -
Uroporphyrinogen decarboxylase (uroporphyrinogen I) | 4 H+ + Uroporphyrinogen I → 4 CO2 + Coproporphyrinogen I | cytosol | 4.1.1.37 | OGAPODRAFT_94825 | -
Sirohydrochlorin dehydrogenase | dihydrosirohydrochlorin + NAD+ → 2 H+ + NADH + sirohydrochlorin | cytosol | 1.3.1.76 | OGAPODRAFT_94006 | -

Genes: OGAPODRAFT_15831, OGAPODRAFT_86869, OGAPODRAFT_6292, OGAPODRAFT_81951, OGAPODRAFT_94825, OGAPODRAFT_94006

Subsystem: Porphyrin and chlorophyll metabolism